D-Glutamine and D-glutamate metabolism in Dysgonomonas mossii
Subsystem of 163665.0 (lanl/friendlyNets), a genome-scale metabolic model of Dysgonomonas mossii. It holds 3 reactions and 3 genes.
The model file names no subsystems; reactions are grouped by the subsystem or pathway that their identifiers have in BiGG, VMH, KEGG or MetaCyc, so a group may be only a fragment of its pathway.

- UDP-MurNAc + ATP + L-Alanine → UDP-N-acetylmuramoyl-L-alanine + ADP + Phosphate + H+ in the cytosol. UDP-N-acetylmuramate:L-alanine ligase (ADP-forming) (EC 6.3.2.8), encoded by MBN9301015.1.
- D-Glutamate + ATP + UDP-N-acetylmuramoyl-L-alanine → ADP + Phosphate + H+ + UDP-N-acetylmuramoyl-L-alanyl-D-glutamate in the cytosol. UDP-N-acetylmuramoyl-L-alanine:D-glutamate ligase(ADP-forming) (EC 6.3.2.9), encoded by MBN9301018.1.
- L-Glutamate ⇌ D-Glutamate in the cytosol. glutamate racemase (EC 5.1.1.3), encoded by MBN9301128.1.